One subsystem of reduced_model_S42 (LewisLabUCSD/iCHO3K), a genome-scale metabolic model of an organism or community that the file does not name: 4 reactions and 1 gene.

1. Lipoprotein Lipase
   hdl (high-density lipoprotein) => 20 chsterol c + 160 cholesterol ester + hdl-remnant (high-density lipoprotein)  (extracellular space)
   Genes: Lpl

2. Lipoprotein Lipase
   ldl (low-density lipoprotein) => 680 chsterol c + 1515 cholesterol ester + ldl-remnant (low-density lipoprotein)  (extracellular space)
   Genes: Lpl

3. Protein Degradation
   349 atp c10h12n5o13p3 + 349 h2o + apotransferin => 27 l-argininium(1+) + 45 l-aspartate(1-) + 34 l-asparagine + 17 l-glutamine + 42 l-glutamate(1-) + 61 l-alanine + 349 phosphate + 32 l-proline + 10 l-methionine + 19 l-histidine + 349 adp c10h12n5o10p2 + 41 l-serine + 52 glycine + 30 l-threonine + 40 l-cysteine + 15 l-isoleucine + 65 l-leucine + 58 l-lysinium(1+) + 28 l-phenylalanine + 8 l-tryptophan + 26 l-tyrosine + 48 l-valine  (cytosol)

4. Protein Degradation
   43 h2o + 43 atp c10h12n5o13p3 + mitoapo-acp => 3 l-alanine + 3 glycine + l-asparagine + 13 l-aspartate(1-) + 9 l-glutamate(1-) + l-argininium(1+) + 5 l-proline + 43 adp c10h12n5o10p2 + 43 phosphate + 3 l-glutamine + 3 l-serine + l-threonine + l-cysteine + 5 l-methionine + 3 l-phenylalanine + 4 l-tyrosine + 8 l-isoleucine + 10 l-leucine + 7 l-lysinium(1+) + 6 l-valine + l-histidine  (mitochondrion)

Subsystem: PROTEIN DEGRADATION